Wolbachia_sp._endosymbiont_of_Drosophila_melanogaster_SEED_model (yw595/SEED): TCA Cycle
Organism: Wolbachia sp.
13 reactions and 15 genes.
The model file names no subsystems; reactions are grouped by the subsystem or pathway that their identifiers have in BiGG, VMH, KEGG or MetaCyc, so a group may be only a fragment of its pathway.

reaction | equation | compartment | EC | gene rule | PMID
rxn00799: (S)-Malate hydro-lyase | L-Malate <=> H2O + Fumarate | cytosol | 4.2.1.2 | peg.440 | -
rxn00288: Succinate:(acceptor) oxidoreductase | FAD + Succinate <=> Fumarate + FADH2 | cytosol | 1.3.99.1 | (peg.1098 and peg.1099) or (peg.391 and peg.650) | -
rxn00248: (S)-malate:NAD+ oxidoreductase | NAD + L-Malate <=> NADH + Oxaloacetate + H+ | cytosol | 1.1.1.299, 1.1.1.37 | peg.1005 | -
rxn00256: Citrate oxaloacetate-lyase ((pro-3S)-CH2COO- -> acetyl-CoA) | H2O + Acetyl-CoA + Oxaloacetate => CoA + H+ + Citrate | cytosol | 2.3.3.3 | peg.1032 | -
rxn00973: citrate hydro-lyase | Citrate <=> Isocitrate | cytosol | 4.2.1.3 | peg.91 | -
rxn00505: Isocitrate:NAD+ oxidoreductase (decarboxylating) | NAD + Isocitrate => NADH + CO2 + 2-Oxoglutarate | cytosol | 1.1.1.41 | peg.710 | -
rxn00441: 2-Oxoglutarate:Thiamin diphosphate 2-oxidoreductase(decarboxylating | 2-Oxoglutarate + TPP + H+ => CO2 + 3-Carboxy-1-hydroxypropyl-ThPP | cytosol | 1.2.4.2 | peg.1182 | -
rxn02376: 3-Carboxy-1-hydroxypropyl-ThPP:lipoamde | Lipoamide + 3-Carboxy-1-hydroxypropyl-ThPP <=> TPP + S-Succinyldihydrolipoamide | cytosol | 1.2.4.2 | peg.1182 | -
rxn01872: succinyl-CoA:enzyme N6-(dihydrolipoyl)lysine S-succinyltransferase | Succinyl-CoA + Dihydrolipoamide <=> CoA + S-Succinyldihydrolipoamide | cytosol | 2.3.1.61 | peg.484 | -
rxn01388: isocitrate hydro-lyase | Isocitrate <=> H2O + cis-Aconitate | cytosol | 4.2.1.3 | peg.91 | -
rxn00974: citrate hydro-lyase | Citrate <=> H2O + cis-Aconitate | cytosol | 4.2.1.3 | peg.91 | -
rxn00285: Succinate:CoA ligase (ADP-forming) | ATP + CoA + Succinate <=> ADP + Phosphate + Succinyl-CoA | cytosol | 6.2.1.5 | peg.1086 and peg.1087 | -
rxn01241: Dihydrolipoamide:NAD+ oxidoreductase | NAD + Dihydrolipoamide <=> NADH + H+ + Lipoamide | cytosol | 1.8.1.4 | (peg.290) or (peg.672) | -

Genes: peg.710, peg.91, peg.440, peg.1005, peg.1032, peg.1086, peg.1087, peg.290, peg.672, peg.1098, peg.1099, peg.391, peg.650, peg.484, peg.1182